A KEGG organism pathway
Organism: Leptospira interrogans serovar Lai IPAV (Prokaryotes > Bacteria > Spirochaetota > Leptospira)
Projected from a reference pathway through KEGG orthologs, so not all of it need apply to this organism.

Interactions and regulation
- ptsA activates fruB by phosphorylation.

Genes
- ptsA (LIF_A1883): phosphoenolpyruvate-protein phosphotransferase [K08483; EC 2.7.3.9]
- fruB (LIF_A1964): phosphocarrier protein Hpr [K02784]

The pathway described above: Phosphotransferase system (PTS) - Leptospira interrogans serovar Lai IPAV
KEGG pathway lie02060
Class: Environmental Information Processing > Membrane transport

The phosphoenolpyruvate (PEP)-dependent phosphotransferase system (PTS) is a major mechanism used by bacteria for uptake of carbohydrates, particularly hexoses, hexitols, and disaccharides, where the source of energy is from PEP. The PTS consists of two general components, enzyme I (EI) and histidine phosphocarrier protein (HPr), and of membrane-bound sugar specific permeases (enzymes II). Each enzyme II (EII) complex consists of one or two hydrophobic integral membrane domains (domains C and D) and two hydrophilic domains (domains A and B). EII complexes may exist as distinct proteins or as a single multidomain protein. The PTS catalyzes the uptake of carbohydrates and their conversion into their respective phosphoesters during transport. There are four successive phosphoryl transfers in the PTS. Initial autophosphorylation of EI, using PEP as a substrate, is followed by transfer of the phosphoryl group from EI to HPr. EIIA catalyzes the self-phosphoryl transfer from HPr after which the phosphoryl group is transferred to histidine or cysteine residues of EIIB. The sugar is transported through the membrane-bound EIIC and is phosphorylated by the appropriate sugar-specific EIIB.
